Reactions with no subsystem in Mycoplasmoides pneumoniae M129
Subsystem of iEG158_mpn (mcpalumbo/fasttarget), a genome-scale metabolic model of Mycoplasmoides pneumoniae M129. It holds 126 reactions and 48 genes.

1. Glyceraldehyde-3-phosphate dehydrogenase (phosphorylating) (GAPDHi)
   Glyceraldehyde 3-phosphate + NAD+ + Phosphate <-> 3-Phospho-D-glycerol phosphate + H+ + NADH  (cytosol)
   Genes: MPN_RS02435

2. dGTP:3-phospho-D-glycerate 1-phosphotransferase (RR09796)
   3-Phospho-D-glycerate + DGTP <-> 3-Phospho-D-glycerol phosphate + DGDP  (cytosol)
   Genes: MPN_RS02430

3. dATP:3-phospho-D-glycerate 1-phosphotransferase (RR09795)
   3-Phospho-D-glycerate + DATP <-> 3-Phospho-D-glycerol phosphate + DADP  (cytosol)
   Genes: MPN_RS02430

4. GTP:3-phospho-D-glycerate 1-phosphotransferase (RR03680)
   3-Phospho-D-glycerate + GTP <-> 3-Phospho-D-glycerol phosphate + GDP  (cytosol)
   Genes: MPN_RS02430

5. Adenine phosphoribosyltransferase (ADTP)
   AMP + Diphosphate <-> Adenine + 5-Phospho-alpha-D-ribose 1-diphosphate  (cytosol)
   Genes: MPN_RS02220

6. Nicotinate D-ribonucleotide:pyrophosphate phosphoribosyltransferase (RR00952)
   Nicotinate D-ribonucleotide + Diphosphate <-> H+ + Nicotinate + 5-Phospho-alpha-D-ribose 1-diphosphate  (cytosol)
   Genes: MPN_RS00245

7. ATP:carbamate phosphotransferase (RR00106)
   ATP + CO2 + Ammonia <-> ADP + Carbamoyl phosphate + H+  (cytosol)
   Genes: MPN_RS01730

8. orncbTx
   Carbamoyl phosphate + L Ornithine C5H13N2O2 -> L-Citrulline + H+ + Phosphate  (cytosol)
   Genes: mpn306

9. Sedoheptulose-7-phosphate:D-glyceraldehyde-3-phosphate glycolaldehyde transferase (RR03769)
   Glyceraldehyde 3-phosphate + Sedoheptulose 7-phosphate <-> Alpha-D-Ribose 5-phosphate + D-Xylulose 5-phosphate  (cytosol)
   Genes: MPN_RS00445

10. D-Ribose 1,5-phosphomutase (RR00682)
   Alpha-D-Ribose 1-phosphate <-> Alpha-D-Ribose 5-phosphate  (cytosol)
   Genes: MPN_RS00365

11. D-Ribose-5-phosphate ketol-isomerase (RR00681)
   Alpha-D-Ribose 5-phosphate <-> D-Ribulose 5-phosphate  (cytosol)
   Genes: MPN595

12. ATP:D-ribose-5-phosphate diphosphotransferase (IR00674)
   ATP + Alpha-D-Ribose 5-phosphate -> AMP + H+ + 5-Phospho-alpha-D-ribose 1-diphosphate  (cytosol)
   Genes: MPN_RS00400

13. Phosphoglycerate mutase (PGM_1)
   D-Glycerate 2-phosphate <-> 3-Phospho-D-glycerate  (cytosol)
   Genes: MPN_RS03565

14. NADH oxidase (H2O-forming) (RR09889)
   2 H+ + 2 NADH + O2 -> 2 H2O + 2 NAD+  (cytosol)
   Genes: MPN_RS02215

15. Acetyl-CoA:dihydrolipoamide S-acetyltransferase (RR01487)
   Acetyl-CoA + Dihydrolipoamide C8H17NOS2 <-> S-Acetyldihydrolipoamide + CoA  (cytosol)
   Genes: MPN_RS02200

16. RNA synthesis (Mpn) (IR09884)
   69 ATP + 18 CTP + 28 GTP + 40 H2O + 25 UTP -> RNA + 40 ADP + 40 H+ + 40 Phosphate + 100 Diphosphate  (cytosol)
   Genes: MPN_RS02950

17. RNA  ation (3'-5' exoribonuclease) (RNase)
   RNA + 100 H2O -> 29 AMP + 18 CMP + 28 GMP + 100 H+ + 25 UMP  (cytosol)

18. biomass production (Mpn) (IR09955)
   5.70175 ((3) galactosyl)-((3) glucosyl)-β-diacylglycerol(n-C16:0) [cytosol] + 0.12248 ((3) galactosyl)-((3) glucosyl)-β-diacylglycerol(n-C16:1) [cytosol] + 0.236267 ((3) galactosyl)-((3) glucosyl)-β-diacylglycerol(n-C18:0) [cytosol] + 3.94711 ((3) galactosyl)-((3) glucosyl)-β-diacylglycerol(n-C18:1) [cytosol] + 2.0178 ((3) galactosyl)-((3) glucosyl)-β-diacylglycerol(n-C18:2) [cytosol] + 0.0833 5-Formyltetrahydrofolate [cytosol] + 0.0025 Acyl carrier protein [cytosol] + 13.374 Protein (Mpn) [cytosol] + 1.679 RNA [cytosol] + 1.651 Adenosine [cytosol] + 8.187 L-Alanine [cytosol] + 0.083 S-Adenosyl-L-methionine [cytosol] + 3.261 L-Arginine [cytosol] + 0.045 L-Asparagine [cytosol] + 7.765 L-Aspartate [cytosol] + 0.083 CDPcholine C14H25N4O11P2 [cytosol] + 88.6677 Cholesterol [extra_organism] + 0.083 CoA [cytosol] + 0.056 L-Cysteine [cytosol] + 0.419 Cytidine [cytosol] + 1.401 DNA [cytosol] + 0.083 FAD [cytosol] + 139.8 D-Glucose 6-phosphate [cytosol] + 0.245 L-Glutamine [cytosol] + 15.543 L-Glutamate [cytosol] + 7.683 Glycine [cytosol] + 1.381 Guanosine [cytosol] + 2.018 L-Histidine [cytosol] + 1.548 L-Isoleucine [cytosol] + 17.761 L-Leucine [cytosol] + 1.451 L-Lysine [cytosol] + 1.142 L-Methionine [cytosol] + 0.0833 NADP+ [cytosol] + 0.0833 NADPH [cytosol] + 6.34287 Phosphatidylcholine(16:0/16:0) [cytosol] + 0.249845 Phosphatidylcholine(16:1(9Z)/16:1(9Z)) [cytosol] + 4.73827 Phosphatidylcholine(18:0/18:0) [cytosol] + 0.976899 Phosphatidylcholine(18:1(9Z)/18:1(9Z)) [cytosol] + 0.319116 Phosphatidylcholine(18:2(9Z,12Z)/18:2(9Z,12Z)) [cytosol] + 30.5697 Phosphatidylglycerol (dihexadecanoyl, n-C16:0) [cytosol] + 0.658709 Phosphatidylglycerol(16:1(9Z)/16:1(3E)) [cytosol] + 1.21583 Phosphatidylglycerol (dioctadecanoyl, n-C18:0) [cytosol] + 20.3684 Phosphatidylglycerol (dioctadec-11-enoyl, n-C18:1) [cytosol] + 10.4422 phosphatidylglycerol (n-C18:2) [cytosol] + 4.268 L-Phenylalanine [cytosol] + 34.614 Phosphate [cytosol] + 5.6975 L-Proline [cytosol] + 0.0833 Pyridoxal 5'-phosphate [cytosol] + 2.668 L-Serine [cytosol] + 3.27718 Sphingomyelin C16:0 [cytosol] + 1.64797 Sphingomyelin C16:1 [cytosol] + 19.5243 Sphingomyelin C18:0 [cytosol] + 1.49408 Sphingomyelin C18:1 [cytosol] + 1.48637 Sphingomyelin C18:2 [cytosol] + 1.38621 Sphingomyelin C20:0 [cytosol] + 1.2012 Sphingomyelin C20:4 [cytosol] + 0.0833 Thiamin diphosphate [cytosol] + 2.074 L-Threonine [cytosol] + 1.035 Thymidine [cytosol] + 1.553 L-Tryptophan [cytosol] + 1.138 L-Tyrosine [cytosol] + 2.327 L-Valine [cytosol] -> 1000 Biomass [cytosol]

19. DCK1 (IR00911)
   ATP + Deoxycytidine -> ADP + DCMP + H+  (cytosol)
   Genes: MPN_RS02170

20. atp consumption proxy (IR08984)
   ATP + H2O -> ADP + H+ + Phosphate  (cytosol)

21. MTHFC_5 (IR08208)
   H2O + H+ + 5,10-Methenyltetrahydrofolate -> 5-Formyltetrahydrofolate  (cytosol)
   Genes: MPN_RS03295

22. Pyruvate kinase(4)bis (PYK4bis)
   DCDP + H+ + Phosphoenolpyruvate -> DCTP + Pyruvate  (cytosol)
   Genes: MPN_RS01670

23. DNA synthesis (Mpn) (IR09861)
   140 ATP + 30 DATP + 20 DCTP + 20 DGTP + 30 DTTP + 140 H2O -> 140 ADP + DNA + 140 H+ + 140 Phosphate + 100 Diphosphate  (cytosol)
   Genes: MPN_RS00185 and MPN_RS02130

24. DNA methylierung (Mpn) (IR09863)
   S-Adenosyl-L-methionine + DNA -> S-Adenosyl-L-homocysteine + DNA 5-methylcytosine  (cytosol)
   Genes: MPN_RS00615

25. Pyruvate:lipoamide 2-oxidoreductase(decarboxylating andacceptor-acetylating) (IR00932)
   H+ + Lipoamide C8H15NOS2 + Pyruvate -> S-Acetyldihydrolipoamide + CO2  (cytosol)
   Genes: MPN_RS02205 and MPN_RS02210

26. Deamino-NAD+:ammonia ligase (AMP-forming) (IR03511)
   ATP + Deamino-NAD+ + Ammonia -> AMP + NAD+ + Diphosphate  (cytosol)
   Genes: MPN_RS03225

27. ATP:D-ribose 5-phosphotransferase (IR00676)
   ATP + D-Ribose -> ADP + H+ + Alpha-D-Ribose 5-phosphate  (cytosol)

28. Pyruvate kinase(6) (IR09793)
   DTDP + H+ + Phosphoenolpyruvate -> DTTP + Pyruvate  (cytosol)
   Genes: MPN_RS01670

29. NADH kinase (IR00075)
   ATP + NADH -> ADP + H+ + NADPH  (cytosol)
   Genes: MPN_RS01470

30. Deoxycytidine aminohydrolase (IR01418)
   Deoxycytidine + H2O -> Deoxyuridine + Ammonia  (cytosol)
   Genes: MPN_RS00360

31. atpppphyd
   ATP + H2O -> Adenosine + H+ + Inorganic triphosphate  (cytosol)
   Genes: unknown gene

32. nadkpppiPT
   NAD+ + Inorganic triphosphate <-> H+ + NADP+ + Diphosphate  (cytosol)

33. EX coa LPAREN e RPAREN (EX_coa_e)
   CoA <->  (extra_organism)
   Genes: unknown gene

34. ctpppphyd
   CTP + H2O -> Cytidine + H+ + Inorganic triphosphate  (cytosol)
   Genes: unknown gene

35. Cytidine aminohydrolase (IR01054)
   Cytidine + H2O -> Ammonia + Uridine  (cytosol)
   Genes: MPN_RS00360

36. GTPH2
   GTP + H2O -> Guanosine + H+ + Inorganic triphosphate  (cytosol)
   Genes: MPN_RS03815

37. CE2102lys
   Lipoyllysine + H2O -> Lipoate + L-Lysine  (cytosol)
   Genes: unknown gene

38. MNNAD
   2 H+ + Molybdate + 2 NAD+ -> Molybdate + 2 NADH + 2 O2  (cytosol)

39. pfk_dATP
   DATP + D-Fructose 6-phosphate -> DADP + D-Fructose 1,6-bisphosphate + H+  (cytosol)
   Genes: MPN_RS01665

40. pfk_GTP
   D-Fructose 6-phosphate + GTP -> D-Fructose 1,6-bisphosphate + GDP + H+  (cytosol)
   Genes: MPN_RS01665

41. pfk_ITP
   D-Fructose 6-phosphate + ITP C10H11N4O14P3 -> D-Fructose 1,6-bisphosphate + H+ + IDP C10H11N4O11P2  (cytosol)
   Genes: MPN_RS01665

42. thrpPS
   H2O + L-Threonine O-3-phosphate -> Phosphate + L-Threonine  (cytosol)
   Genes: unknown gene

43. thronh2adsyn
   ATP + Bicarbonate + L-Threonine -> H2O + H+ + Diphosphate + L-threonylcarbamoyladenylate  (cytosol)
   Genes: unknown gene

44. TYRP
   H2O + Phosphotyrosine -> Phosphate + L-Tyrosine  (cytosol)
   Genes: unknown gene

45. PYK8
   DUDP + H+ + Phosphoenolpyruvate -> DUTP C9H11N2O14P3 + Pyruvate  (cytosol)
   Genes: MPN_RS01670

46. glyc1ppTx
   Glycerol 1-phosphate + H2O -> Glycerol + Phosphate  (cytosol)
   Genes: unknown gene

47. Sulfate exchange (EX_so4_e)
   Sulfate <->  (extra_organism)
   Genes: unknown gene

48. Spermidine exchange (EX_spmd_e)
   Spermidine <->  (extra_organism)
   Genes: MPN_RS00305 and MPN_RS00310 and MPN_RS00315

49. utph2
   H2O + UTP -> H+ + Inorganic triphosphate + Uridine  (cytosol)
   Genes: unknown gene

50. Zinc exchange (EX_zn2_e)
   Zinc <->  (extra_organism)
   Genes: unknown gene

51. mgdg160syn
   1,2-Diacyl-sn-glycerol (dihexadecanoyl, n-C16:0) + UDPglucose <-> H+ + 1,2-Diacyl-3-beta-D-galactosyl-sn-glycerol (n-C16) + UDP  (cytosol)
   Genes: MPN_RS02755

52. dgdg160syn
   1,2-Diacyl-3-beta-D-galactosyl-sn-glycerol (n-C16) + UDPglucose <-> Digalactosyl-diacylglycerol(n-C16) + H+ + UDP  (cytosol)
   Genes: MPN_RS02755

53. 3glc12dgr160syn
   Digalactosyl-diacylglycerol(n-C16) + UDPglucose <-> ((3) glucosyl)-β-diacylglycerol(n-C16:0) + H+ + UDP  (cytosol)
   Genes: MPN_RS02755

54. 3glcgal12dgr160syn
   ((3) glucosyl)-β-diacylglycerol(n-C16:0) + UDPgalactose <-> ((1) galactosyl)-((3) glucosyl)-β-diacylglycerol(n-C16:0) + H+ + UDP  (cytosol)
   Genes: MPN_RS02755

55. 3glc2gal12dgr160syn
   ((1) galactosyl)-((3) glucosyl)-β-diacylglycerol(n-C16:0) + UDPgalactose <-> ((2) galactosyl)-((3) glucosyl)-β-diacylglycerol(n-C16:0) + H+ + UDP  (cytosol)
   Genes: MPN_RS02755

56. 3glc3gal12dgr160syn
   ((2) galactosyl)-((3) glucosyl)-β-diacylglycerol(n-C16:0) + UDPgalactose <-> ((3) galactosyl)-((3) glucosyl)-β-diacylglycerol(n-C16:0) + H+ + UDP  (cytosol)
   Genes: MPN_RS02755

57. mgdg161syn
   1,2-Diacyl-sn-glycerol (dihexadec-9-enoyl, n-C16:1) + UDPglucose <-> H+ + 1,2-Diacyl-3-O-(beta-D-glucopyranosyl)-sn-glycerol(16:1(9Z)/16:1(9Z)) + UDP  (cytosol)
   Genes: MPN_RS02755

58. dgdg161syn
   1,2-Diacyl-3-O-(beta-D-glucopyranosyl)-sn-glycerol(16:1(9Z)/16:1(9Z)) + UDPglucose <-> Digalactosyl-diacylglycerol(n-C16 1) + H+ + UDP  (cytosol)
   Genes: MPN_RS02755

59. 3glc12dgr161syn
   Digalactosyl-diacylglycerol(n-C16 1) + UDPglucose <-> ((3) glucosyl)-β-diacylglycerol(n-C16:1) + H+ + UDP  (cytosol)
   Genes: MPN_RS02755

60. 3glcgal12dgr161syn
   ((3) glucosyl)-β-diacylglycerol(n-C16:1) + UDPgalactose <-> ((1) galactosyl)-((3) glucosyl)-β-diacylglycerol(n-C16:1) + H+ + UDP  (cytosol)
   Genes: MPN_RS02755

61. 3glc2gal12dgr161syn
   ((1) galactosyl)-((3) glucosyl)-β-diacylglycerol(n-C16:1) + UDPgalactose <-> ((2) galactosyl)-((3) glucosyl)-β-diacylglycerol(n-C16:1) + H+ + UDP  (cytosol)
   Genes: MPN_RS02755

62. 3glc3gal12dgr161syn
   ((2) galactosyl)-((3) glucosyl)-β-diacylglycerol(n-C16:1) + UDPgalactose <-> ((3) galactosyl)-((3) glucosyl)-β-diacylglycerol(n-C16:1) + H+ + UDP  (cytosol)
   Genes: MPN_RS02755

63. mgdg180syn
   1,2-Diacyl-sn-glycerol (dioctadecanoyl, n-C18:0) + UDPglucose <-> H+ + 1,2-Diacyl-3-beta-D-galactosyl-sn-glycerol (n-C18 0) + UDP  (cytosol)
   Genes: MPN_RS02755

64. 2glc12dgr180syn
   1,2-Diacyl-3-beta-D-galactosyl-sn-glycerol (n-C18 0) + UDPglucose <-> ((2) glucosyl)-β-diacylglycerol(n-C18:0) + H+ + UDP  (cytosol)
   Genes: MPN_RS02755

65. 3glc12dgr180syn
   ((2) glucosyl)-β-diacylglycerol(n-C18:0) + UDPglucose <-> ((3) glucosyl)-β-diacylglycerol(n-C18:0) + H+ + UDP  (cytosol)
   Genes: MPN_RS02755

66. 3glcgal12dgr180syn
   ((3) glucosyl)-β-diacylglycerol(n-C18:0) + UDPgalactose <-> ((1) galactosyl)-((3) glucosyl)-β-diacylglycerol(n-C18:0) + H+ + UDP  (cytosol)
   Genes: MPN_RS02755

67. 3glc2gal12dgr180syn
   ((1) galactosyl)-((3) glucosyl)-β-diacylglycerol(n-C18:0) + UDPgalactose <-> ((2) galactosyl)-((3) glucosyl)-β-diacylglycerol(n-C18:0) + H+ + UDP  (cytosol)
   Genes: MPN_RS02755

68. 3glc3gal12dgr180syn
   ((2) galactosyl)-((3) glucosyl)-β-diacylglycerol(n-C18:0) + UDPgalactose <-> ((3) galactosyl)-((3) glucosyl)-β-diacylglycerol(n-C18:0) + H+ + UDP  (cytosol)
   Genes: MPN_RS02755

69. mgdg181_9syn
   1,2-Diacyl-sn-glycerol (dioctadec-9-enoyl, n-C18 1) + UDPglucose <-> H+ + 1,2-Diacyl-3-beta-D-galactosyl-sn-glycerol (n-C18 1) + UDP  (cytosol)
   Genes: MPN_RS02755

70. 2glc12dgr181syn
   1,2-Diacyl-3-beta-D-galactosyl-sn-glycerol (n-C18 1) + UDPglucose <-> ((2) glucosyl)-β-diacylglycerol(n-C18:1) + H+ + UDP  (cytosol)
   Genes: MPN_RS02755

71. 3glc12dgr181syn
   ((2) glucosyl)-β-diacylglycerol(n-C18:1) + UDPglucose <-> ((3) glucosyl)-β-diacylglycerol(n-C18:1) + H+ + UDP  (cytosol)

72. 3glcgal12dgr181syn
   ((3) glucosyl)-β-diacylglycerol(n-C18:1) + UDPgalactose <-> ((1) galactosyl)-((3) glucosyl)-β-diacylglycerol(n-C18:1) + H+ + UDP  (cytosol)
   Genes: MPN_RS02755

73. 3glc2gal12dgr181syn
   ((1) galactosyl)-((3) glucosyl)-β-diacylglycerol(n-C18:1) + UDPgalactose <-> ((2) galactosyl)-((3) glucosyl)-β-diacylglycerol(n-C18:1) + H+ + UDP  (cytosol)
   Genes: MPN_RS02755

74. 3glc3gal12dgr181syn
   ((2) galactosyl)-((3) glucosyl)-β-diacylglycerol(n-C18:1) + UDPgalactose <-> ((3) galactosyl)-((3) glucosyl)-β-diacylglycerol(n-C18:1) + H+ + UDP  (cytosol)
   Genes: MPN_RS02755

75. mgdg182_9_12syn
   1,2-Diacyl-sn-glycerol (dioctadec-9-12-dienoyl, n-C18 2) + UDPglucose <-> H+ + 1,2-Diacyl-3-beta-D-galactosyl-sn-glycerol (n-C18 2) + UDP  (cytosol)
   Genes: MPN_RS02755

76. 2glc12dgr182syn
   1,2-Diacyl-3-beta-D-galactosyl-sn-glycerol (n-C18 2) + UDPglucose <-> ((2) glucosyl)-β-diacylglycerol(n-C18:2) + H+ + UDP  (cytosol)
   Genes: MPN_RS02755

77. 3glc12dgr182syn
   ((2) glucosyl)-β-diacylglycerol(n-C18:2) + UDPglucose <-> ((3) glucosyl)-β-diacylglycerol(n-C18:2) + H+ + UDP  (cytosol)
   Genes: MPN_RS02755

78. 3glcgal12dgr182syn
   ((3) glucosyl)-β-diacylglycerol(n-C18:2) + UDPgalactose <-> ((1) galactosyl)-((3) glucosyl)-β-diacylglycerol(n-C18:2) + H+ + UDP  (cytosol)
   Genes: MPN_RS02755

79. 3glc2gal12dgr182syn
   ((1) galactosyl)-((3) glucosyl)-β-diacylglycerol(n-C18:2) + UDPgalactose <-> ((2) galactosyl)-((3) glucosyl)-β-diacylglycerol(n-C18:2) + H+ + UDP  (cytosol)
   Genes: MPN_RS02755

80. 3glc3gal12dgr182syn
   ((2) galactosyl)-((3) glucosyl)-β-diacylglycerol(n-C18:2) + UDPgalactose <-> ((3) galactosyl)-((3) glucosyl)-β-diacylglycerol(n-C18:2) + H+ + UDP  (cytosol)
   Genes: MPN_RS02755

81. mgdg183_6_9_12syn
   1,2-Diacyl-sn-glycerol (dioctadec-6-9-12-trienoyl, n-C18 3) + UDPglucose <-> H+ + 1,2-Diacyl-3-beta-D-galactosyl-sn-glycerol (n-C18 3) + UDP  (cytosol)
   Genes: MPN_RS02755

82. dgdg205n31619Zsyn
   1,2-Diacyl-3-beta-D-galactosyl-sn-glycerol (n-C18 3) + UDPglucose <-> Digalactosyl-diacylglycerol(20:5(5Z,8Z,11Z,14Z,17Z)/16:1(9Z)) + H+ + UDP  (cytosol)
   Genes: MPN_RS02755

83. 3glc12dgr183syn
   Digalactosyl-diacylglycerol(20:5(5Z,8Z,11Z,14Z,17Z)/16:1(9Z)) + UDPglucose <-> ((3) glucosyl)-β-diacylglycerol(n-C18:3) + H+ + UDP  (cytosol)
   Genes: MPN_RS02755

84. 3glcgal12dgr183syn
   ((3) glucosyl)-β-diacylglycerol(n-C18:3) + UDPgalactose <-> ((1) galactosyl)-((3) glucosyl)-β-diacylglycerol(n-C18:3) + H+ + UDP  (cytosol)
   Genes: MPN_RS02755

85. 3glc2gal12dgr183syn
   ((1) galactosyl)-((3) glucosyl)-β-diacylglycerol(n-C18:3) + UDPgalactose <-> ((2) galactosyl)-((3) glucosyl)-β-diacylglycerol(n-C18:3) + H+ + UDP  (cytosol)
   Genes: MPN_RS02755

86. 3glc3gal12dgr183syn
   ((2) galactosyl)-((3) glucosyl)-β-diacylglycerol(n-C18:3) + UDPgalactose <-> ((3) galactosyl)-((3) glucosyl)-β-diacylglycerol(n-C18:3) + H+ + UDP  (cytosol)
   Genes: MPN_RS02755

87. pc160lys
   2 H2O + Phosphatidylcholine(16:0/16:0) <-> Sn-Glycero-3-phosphocholine + 2 H+ + 2 palmitate  (cytosol)
   Genes: MPN_RS02510

88. pc161lys
   2 H2O + Phosphatidylcholine(16:1(9Z)/16:1(9Z)) <-> Sn-Glycero-3-phosphocholine + 2 H+ + 2 Hexadecenoate (n-C16:1)  (cytosol)
   Genes: MPN_RS02510

89. pc180lys
   2 H2O + Phosphatidylcholine(18:0/18:0) <-> Sn-Glycero-3-phosphocholine + 2 H+ + 2 octadecanoate  (cytosol)
   Genes: MPN_RS02510

90. pc181_9lys
   2 H2O + Phosphatidylcholine(18:1(9Z)/18:1(9Z)) <-> Sn-Glycero-3-phosphocholine + 2 H+ + 2 oleic acid  (cytosol)
   Genes: MPN_RS02510

91. pc182_9_12lys
   2 H2O + Phosphatidylcholine(18:2(9Z,12Z)/18:2(9Z,12Z)) <-> Sn-Glycero-3-phosphocholine + 2 H+ + 2 Linoelaidic acid (all trans C18:2)  (cytosol)
   Genes: MPN_RS02510

92. pc183_9_12_15lys
   2 H2O + phosphatidylcholine (n-C18:3) <-> Sn-Glycero-3-phosphocholine + 2 H+ + 2 Gamma-linolenic acid  (cytosol)
   Genes: MPN_RS02510

93. Aas183
   Acyl carrier protein + ATP + Gamma-linolenic acid <-> Gamma-linolenic acid acyl carrier protein + AMP + Diphosphate  (cytosol)
   Genes: unknown gene

94. ag3pa183
   Gamma-linolenic acid acyl carrier protein + 1-acyl-glycerol-3-phosphate (n-C18:3) <-> Acyl carrier protein + H+ + phosphatidic acid (n-C18:3)  (cytosol)
   Genes: MPN_RS01650

95. Aas160
   Acyl carrier protein + ATP + palmitate <-> Hexadecanoate C16:0 acyl carrier protein + AMP + Diphosphate  (cytosol)
   Genes: unknown gene

96. ag3pa160
   1-hexadecanoyl-sn-glycerol 3-phosphate + Hexadecanoate C16:0 acyl carrier protein <-> Acyl carrier protein + H+ + 1,2-dihexadecanoyl-sn-glycerol 3-phosphate  (cytosol)
   Genes: MPN_RS01650

97. Aas161
   Acyl carrier protein + ATP + Hexadecenoate (n-C16:1) <-> Hexadecanoate C16:1 acyl carrier protein + AMP + Diphosphate  (cytosol)
   Genes: unknown gene

98. ag3pa161
   1-hexadec-9-enoyl-sn-glycerol 3-phosphate + Hexadecanoate C16:1 acyl carrier protein <-> Acyl carrier protein + H+ + 1,2-dihexadec-9-enoyl-sn-glycerol 3-phosphate  (cytosol)
   Genes: MPN_RS01650

99. Aas180
   Acyl carrier protein + ATP + octadecanoate <-> Octadecanoate C18:0 acyl carrier protein + AMP + Diphosphate  (cytosol)
   Genes: unknown gene

100. ag3pa180
   1-octadecanoyl-sn-glycerol 3-phosphate + Octadecanoate C18:0 acyl carrier protein <-> Acyl carrier protein + H+ + 1,2-dioctadecanoyl-sn-glycerol 3-phosphate  (cytosol)
   Genes: MPN_RS01650

101. Aas181
   Acyl carrier protein + ATP + oleic acid <-> Octadecanoate C18:1 acyl carrier protein + AMP + Diphosphate  (cytosol)
   Genes: unknown gene

102. ag3pa181
   1-octadec-9-enoyl-sn-glycerol 3-phosphate + Octadecanoate C18:1 acyl carrier protein <-> Acyl carrier protein + H+ + 1,2-dioctadec-9-enoyl-sn-glycerol 3-phosphate  (cytosol)
   Genes: MPN_RS01650

103. Aas182
   Acyl carrier protein + ATP + Linoelaidic acid (all trans C18:2) <-> Linoelaidic acid C18:2 acyl carrier protein + AMP + Diphosphate  (cytosol)
   Genes: unknown gene

104. ag3pa182
   Linoelaidic acid C18:2 acyl carrier protein + 1-acyl-glycerol-3-phosphate (n-C18:2) <-> Acyl carrier protein + H+ + 1,2-dioctadec-9-12-dienoyl-sn-glycerol 3-phosphate  (cytosol)
   Genes: MPN_RS01650

105. 1hdecg3psyn
   Hexadecanoate C16:0 acyl carrier protein + Glycerol 3-phosphate <-> 1-hexadecanoyl-sn-glycerol 3-phosphate + Acyl carrier protein + H+  (cytosol)
   Genes: MPN_RS01960

106. 1hdec9eg3psyn
   Hexadecanoate C16:1 acyl carrier protein + Glycerol 3-phosphate <-> 1-hexadec-9-enoyl-sn-glycerol 3-phosphate + Acyl carrier protein + H+  (cytosol)
   Genes: MPN_RS01960

107. 1odecg3psyn
   Octadecanoate C18:0 acyl carrier protein + Glycerol 3-phosphate <-> 1-octadecanoyl-sn-glycerol 3-phosphate + Acyl carrier protein + H+  (cytosol)
   Genes: MPN_RS01960

108. 1odec9eg3psyn
   Octadecanoate C18:1 acyl carrier protein + Glycerol 3-phosphate <-> 1-octadec-9-enoyl-sn-glycerol 3-phosphate + Acyl carrier protein + H+  (cytosol)
   Genes: MPN_RS01960

109. mag182n6syn
   Linoelaidic acid C18:2 acyl carrier protein + Glycerol 3-phosphate <-> Acyl carrier protein + 1-acyl-glycerol-3-phosphate (n-C18:2) + H+  (cytosol)
   Genes: MPN_RS01960

110. mag183syn
   Gamma-linolenic acid acyl carrier protein + Glycerol 3-phosphate <-> Acyl carrier protein + H+ + 1-acyl-glycerol-3-phosphate (n-C18:3)  (cytosol)
   Genes: MPN_RS01960

111. pa182_9_12ctdlTx
   CTP + 1,2-dioctadec-9-12-dienoyl-sn-glycerol 3-phosphate <-> CDP-1,2-diacyl-sn-glycerol(18:2(9Z,12Z)/18:2(9Z,12Z)) + Diphosphate  (cytosol)
   Genes: MPN_RS02560

112. pa181_9ctdlTx
   CTP + 1,2-dioctadec-9-enoyl-sn-glycerol 3-phosphate <-> CDP-1,2-dioctadec-9-enoylglycerol + Diphosphate  (cytosol)
   Genes: MPN_RS02560

113. pa180ctdlTx
   CTP + 1,2-dioctadecanoyl-sn-glycerol 3-phosphate <-> CDP-1,2-dioctadecanoylglycerol + Diphosphate  (cytosol)
   Genes: MPN_RS02560

114. pa161ctdlTx
   CTP + 1,2-dihexadec-9-enoyl-sn-glycerol 3-phosphate <-> CDP-1,2-diacyl-sn-glycerol(16:1(9Z)/16:1(9Z)) + Diphosphate  (cytosol)
   Genes: MPN_RS02560

115. pa160ctdlTx
   CTP + 1,2-dihexadecanoyl-sn-glycerol 3-phosphate <-> CDP-1,2-diacyl-sn-glycerol(16:0/16:0) + Diphosphate  (cytosol)
   Genes: MPN_RS02560

116. PGPSALMALM
   CDP-1,2-diacyl-sn-glycerol(16:0/16:0) + Glycerol 3-phosphate <-> CMP + H+ + Phosphatidylglycerophosphate (dihexadecanoyl, n-C16:0)  (cytosol)
   Genes: MPN_RS01400

117. pa_18_3_18_3ctdlTx
   CTP + phosphatidic acid (n-C18:3) <-> CDP-diacylglycerol (n-C18:3) + Diphosphate  (cytosol)
   Genes: MPN_RS02560

118. clpn183t
   Cardiolipin (n-C18:3) <-> cardiolipin (n-C18:3)  (cytosol)
   Genes: unknown gene

119. apoACP synthesis (IR09934)
   4 L-Alanyl-tRNA(Ala) + 2 L-Arginyl-tRNA(Arg) + 3 L-Asparaginyl-tRNA(Asn) + 6 L-Aspartyl-tRNA(Asp) + 199 ATP + N-Formylmethionyl-tRNA + 4 L-Glutaminyl-tRNA(Gln) + 11 L-Glutamyl-tRNA(Glu) + Glycyl-tRNA(Gly) + 199 H2O + L-Histidyl-tRNA(His) + 8 L-Isoleucyl-tRNA(Ile) + 12 L-Leucyl-tRNA(Leu) + 11 L-Lysyl-tRNA(Lys) + 3 L-Methionyl-tRNA(Met) + 5 L-Phenylalanyl-tRNA(Phe) + L-Prolyl-tRNA(Pro) + 5 L-Seryl-tRNA(Ser) + L-Threonyl-tRNA(Thr) + 5 L-Valyl-tRNA(Val) -> 199 ADP + Apoprotein + 282 H+ + 199 Phosphate + 4 TRNA(Ala) + 2 TRNA(Arg) + 3 TRNA(Asn) + 6 TRNA(Asp) + 4 TRNA(Gln) + 11 TRNA(Glu) + TRNA(Gly) + TRNA(His) + 8 TRNA(Ile) + 12 TRNA(Leu) + 11 TRNA(Lys) + 4 TRNA(Met) + 5 TRNA(Phe) + TRNA(Pro) + 5 TRNA(Ser) + TRNA(Thr) + 5 TRNA(Val)  (cytosol)

120. Acyl-carrier protein synthase, proxy (ACPSYN)
   Apoprotein + CoA -> Acyl carrier protein + H+ + Adenosine 3',5'-bisphosphate  (cytosol)
   Genes: MPN_RS01645

121. DnaK catalyzed protein folding (Mpn) (IR09956)
   Protein (Mpn) + ATP + H2O -> DnaK-folded protein (Mpn) + ADP + H+ + Phosphate  (cytosol)
   Genes: MPN_RS02455 and MPN_RS00010 and MPN_RS00680

122. protein degradation (Mpn) (IR09954)
   Protein (Mpn) + 688 ATP + 1032 H2O -> 688 ADP + 27 L-Alanine + 13 L-Arginine + 20 L-Asparagine + 18 L-Aspartate + 3 L-Cysteine + 17 L-Glutamine + 22 L-Glutamate + 21 Glycine + 688 H+ + 6 L-Histidine + 22 L-Isoleucine + 29 L-Leucine + 32 L-Lysine + 6 L-Methionine + 15 L-Phenylalanine + 688 Phosphate + 14 L-Proline + 21 L-Serine + 21 L-Threonine + 3 L-Tryptophan + 10 L-Tyrosine + 25 L-Valine  (cytosol)

123. L-Arginine iminohydrolase (IR00296)
   L-Arginine + H2O -> L-Citrulline + H+ + Ammonia  (cytosol)
   Genes: (MPN304 and MPN305) or MPN_RS03215

124. glutaminyl-tRNA synthetase (Asp) (IR09912)
   L-Asparagine + ATP + L-Glutamyl-tRNA(Gln) + H2O -> ADP + L-Aspartate + L-Glutaminyl-tRNA(Gln) + H+ + Phosphate  (cytosol)
   Genes: MPN_RS01315 and MPN_RS01320 and MPN_RS01325

125. Protein synthesis  (Mpn) (IR09909)
   27 L-Alanyl-tRNA(Ala) + 13 L-Arginyl-tRNA(Arg) + 20 L-Asparaginyl-tRNA(Asn) + 18 L-Aspartyl-tRNA(Asp) + 826 ATP + 3 L-Cysteinyl-tRNA(Cys) + N-Formylmethionyl-tRNA + 17 L-Glutaminyl-tRNA(Gln) + 22 L-Glutamyl-tRNA(Glu) + 21 Glycyl-tRNA(Gly) + 482 H2O + 6 L-Histidyl-tRNA(His) + 22 L-Isoleucyl-tRNA(Ile) + 29 L-Leucyl-tRNA(Leu) + 32 L-Lysyl-tRNA(Lys) + 5 L-Methionyl-tRNA(Met) + 15 L-Phenylalanyl-tRNA(Phe) + 14 L-Prolyl-tRNA(Pro) + 21 L-Seryl-tRNA(Ser) + 21 L-Threonyl-tRNA(Thr) + 3 L-Tryptophanyl-tRNA(Trp) + 10 L-Tyrosyl-tRNA(Tyr) + 25 L-Valyl-tRNA(Val) -> Protein (Mpn) + 826 ADP + Formate + 826 H+ + 826 Phosphate + 27 TRNA(Ala) + 13 TRNA(Arg) + 20 TRNA(Asn) + 18 TRNA(Asp) + 3 TRNA(Cys) + 17 TRNA(Gln) + 22 TRNA(Glu) + 21 TRNA(Gly) + 6 TRNA(His) + 22 TRNA(Ile) + 29 TRNA(Leu) + 32 TRNA(Lys) + 6 TRNA(Met) + 15 TRNA(Phe) + 14 TRNA(Pro) + 21 TRNA(Ser) + 21 TRNA(Thr) + 3 TRNA(Trp) + 10 TRNA(Tyr) + 25 TRNA(Val)  (cytosol)

126. GroEL catalyzed protein folding (Mpn) (IR09961)
   Protein (Mpn) + 7 ATP + 7 H2O -> GroEL-folded protein (Mpn) + 7 ADP + 7 H+ + 7 Phosphate  (cytosol)
   Genes: MPN_RS03280 and MPN_RS03285